Fructose and mannose metabolism in Escherichia coli
Subsystem of Escherichia_coli_str_K_12_substr_MG1655.mat&Lactobacillus_plantarum_JDM1.mat (Aruldoss-Immanuel/Community_model), a genome-scale metabolic model of Escherichia coli. It holds 28 reactions and 29 genes.

1. D-Fructose 1-Phosphate D-Glyceraldehyde-3-Phosphate-Lyase (FBA2_org1)
   D-Fructose 1-phosphate <=> Dihydroxyacetone phosphate + D-Glyceraldehyde  (c org1)
   Genes: 511145.12.peg.3020_org1

2. L-fuculose 1-phosphate aldolase (FCLPA_org1)
   L-Fuculose 1-phosphate <=> Dihydroxyacetone phosphate + (S)-lactaldehyde  (c org1)
   Genes: 511145.12.peg.2900_org1

3. Rhamnulose-1-phosphate aldolase (RMPA_org1)
   L-Rhamnulose 1-phosphate <=> Dihydroxyacetone phosphate + (S)-lactaldehyde  (c org1)
   Genes: 511145.12.peg.4017_org1

4. L-fucose isomerase (FCI_org1)
   L-fucose <=> L-fuculose  (c org1)
   Genes: 511145.12.peg.2902_org1

5. L-fuculokinase (FCLK_org1)
   ATP + L-fuculose => ADP + L-Fuculose 1-phosphate + H+  (c org1)
   Genes: 511145.12.peg.2903_org1

6. Hexokinase (D-Mannose:ATP) (HEX4_org1)
   ATP + D-Mannose => ADP + H+ + D-Mannose 6-phosphate  (c org1)

7. Mannose-6-Phosphate Isomerase (MAN6PI_org1)
   D-Mannose 6-phosphate <=> D-Fructose 6-phosphate  (c org1)
   Genes: 511145.12.peg.1684_org1

8. mannitol-1-phosphate 5-dehydrogenase (M1PD_org1)
   D-Mannitol 1-phosphate + NAD+ <=> D-Fructose 6-phosphate + H+ + NADH  (c org1)
   Genes: 511145.12.peg.3718_org1

9. sorbitol-6-phosphate dehydrogenase (SBTPD_org1)
   NAD+ + D-Sorbitol 6-phosphate <=> D-Fructose 6-phosphate + H+ + NADH  (c org1)
   Genes: 511145.12.peg.2796_org1

10. Phosphomannomutase (PMANM_org1)
   D-Mannose 1-phosphate <=> D-Mannose 6-phosphate  (c org1)
   Genes: 511145.12.peg.2125_org1

11. Mannose-1-Phosphate Guanylyltransferase (GDP) (MAN1PT2_org1)
   GDP + H+ + D-Mannose 1-phosphate => GDP-alpha-D-mannose(2-) + phosphate  (c org1)
   Genes: 511145.12.peg.2126_org1

12. GDP-D-Mannose Dehydratase (GMAND_org1)
   GDP-alpha-D-mannose(2-) => GDP-4-dehydro-6-deoxy-alpha-D-mannose(2-) + H2O  (c org1)
   Genes: 511145.12.peg.2130_org1

13. GDP-L-Fucose Synthase (GFUCS_org1)
   GDP-4-dehydro-6-deoxy-alpha-D-mannose(2-) + H+ + NADPH => GDP-L-fucose(2-) + NADP+  (c org1)
   Genes: 511145.12.peg.2129_org1

14. L-rhamnose isomerase (RMI_org1)
   L-Rhamnose <=> L-Rhamnulose  (c org1)
   Genes: 511145.12.peg.4018_org1

15. rhamnulokinase (RMK_org1)
   ATP + L-Rhamnulose => ADP + H+ + L-Rhamnulose 1-phosphate  (c org1)
   Genes: 511145.12.peg.4019_org1

16. D-Sorbitol Dehydrogenase (D-Fructose Producing) (SBTD_D2_org1)
   NAD+ + D-glucitol => D-Fructose + H+ + NADH  (c org1)
   Genes: 511145.12.peg.4505_org1

17. Hexokinase (D-Fructose:ATP) (HEX7_org1)
   ATP + D-Fructose => ADP + D-Fructose 6-phosphate + H+  (c org1)
   Genes: 511145.12.peg.3995_org1

18. xylose isomerase (XYLI2_org1)
   D-glucose <=> D-Fructose  (c org1)
   Genes: 511145.12.peg.3680_org1

19. D-Fructose 1-Phosphate D-Glyceraldehyde-3-Phosphate-Lyase (FBA2_org2)
   D-Fructose 1-phosphate <=> Dihydroxyacetone phosphate + D-Glyceraldehyde  (c org2)
   Genes: 644042.15.peg.292_org2

20. Rhamnulose-1-phosphate aldolase (RMPA_org2)
   L-Rhamnulose 1-phosphate <=> Dihydroxyacetone phosphate + (S)-lactaldehyde  (c org2)
   Genes: 644042.15.peg.2971_org2

21. Hexokinase (D-Mannose:ATP) (HEX4_org2)
   ATP + D-Mannose => ADP + H+ + D-Mannose 6-phosphate  (c org2)

22. Mannose-6-Phosphate Isomerase (MAN6PI_org2)
   D-Mannose 6-phosphate <=> D-Fructose 6-phosphate  (c org2)
   Genes: 644042.15.peg.2046_org2

23. D-Fructose-6-phosphate D-erythrose-4-phosphate-lyase (F6PE4PL_org2)
   D-Fructose 6-phosphate + phosphate => Acetyl phosphate + D-Erythrose 4-phosphate + H2O  (c org2)
   Genes: 644042.15.peg.2201_org2 or 644042.15.peg.2935_org2

24. mannitol-1-phosphate 5-dehydrogenase (M1PD_org2)
   D-Mannitol 1-phosphate + NAD+ <=> D-Fructose 6-phosphate + H+ + NADH  (c org2)
   Genes: 644042.15.peg.217_org2

25. sorbitol-6-phosphate dehydrogenase (SBTPD_org2)
   NAD+ + D-Sorbitol 6-phosphate <=> D-Fructose 6-phosphate + H+ + NADH  (c org2)
   Genes: 644042.15.peg.3021_org2

26. Hexokinase (D-Fructose:ATP) (HEX7_org2)
   ATP + D-Fructose => ADP + D-Fructose 6-phosphate + H+  (c org2)
   Genes: 644042.15.peg.3002_org2 or 644042.15.peg.2684_org2 or 644042.15.peg.173_org2

27. L-rhamnose isomerase (RMI_org2)
   L-Rhamnose <=> L-Rhamnulose  (c org2)
   Genes: 644042.15.peg.2972_org2

28. rhamnulokinase (RMK_org2)
   ATP + L-Rhamnulose => ADP + H+ + L-Rhamnulose 1-phosphate  (c org2)
   Genes: 644042.15.peg.2974_org2